One subsystem of EMBL GEMs Porphyromonas asaccharolytica DSM 20707, a genome-scale metabolic model of Porphyromonas asaccharolytica DSM 20707: 113 reactions and 6 genes.
The model file names no subsystems; reactions are grouped by the subsystem or pathway that their identifiers have in BiGG, VMH, KEGG or MetaCyc, so a group may be only a fragment of its pathway.

1. 2-acyl-glycerophospho-ethanolamine acyltransferase (n-C14:0)
   2-Acyl-sn-glycero-3-phosphoethanolamine (n-C14:0) + ATP + Tetradecanoate (n-C14:0) -> AMP + Phosphatidylethanolamine (ditetradecanoyl, n-C14:0) + Diphosphate  (cytosol)
   Genes: PORAS_RS08545 [WP_013760944_1]

2. 2-acyl-glycerophospho-ethanolamine acyltransferase (n-C16:0), EC 2.3.1.40
   2-Acyl-sn-glycero-3-phosphoethanolamine (n-C16:0) + ATP + Hexadecanoate (n-C16:0) -> AMP + Phosphatidylethanolamine (dihexadecanoyl, n-C16:0) + Diphosphate  (cytosol)
   Genes: PORAS_RS08545 [WP_013760944_1]

3. 2-acyl-glycerophospho-ethanolamine acyltransferase (n-C18:1)
   2-Acyl-sn-glycero-3-phosphoethanolamine (n-C18:1) + ATP + Octadecenoate (n-C18:1) -> AMP + Phosphatidylethanolamine (dioctadec-11-enoyl, n-C18:1) + Diphosphate  (cytosol)
   Genes: PORAS_RS08545 [WP_013760944_1]

4. 2-acyl-glycerophospho-glycerol acyltransferase (n-C14:0)
   2-Acyl-sn-glycero-3-phosphoglycerol (n-C14:0) + ATP + Tetradecanoate (n-C14:0) -> AMP + Phosphatidylglycerol (ditetradecanoyl, n-C14:0) + Diphosphate  (cytosol)
   Genes: PORAS_RS08545 [WP_013760944_1]

5. 2-acyl-glycerophospho-glycerol acyltransferase (n-C16:0)
   2-Acyl-sn-glycero-3-phosphoglycerol (n-C16:0) + ATP + Hexadecanoate (n-C16:0) -> AMP + Phosphatidylglycerol (dihexadecanoyl, n-C16:0) + Diphosphate  (cytosol)
   Genes: PORAS_RS08545 [WP_013760944_1]

6. 2-acyl-glycerophospho-glycerol acyltransferase (n-C18:1)
   2-Acyl-sn-glycero-3-phosphoglycerol (n-C18:1) + ATP + Octadecenoate (n-C18:1) -> AMP + Phosphatidylglycerol (dioctadec-11-enoyl, n-C18:1) + Diphosphate  (cytosol)
   Genes: PORAS_RS08545 [WP_013760944_1]

7. Diacylglycerol kinase (n-C14:0)
   1,2-Diacyl-sn-glycerol (ditetradecanoyl, n-C14:0) + ATP -> ADP + H+ + 1,2-ditetradecanoyl-sn-glycerol 3-phosphate  (cytosol)

8. CDP-diacylglycerol synthetase (n-C14:0), EC 2.7.7.41
   CTP + H+ + 1,2-ditetradecanoyl-sn-glycerol 3-phosphate -> CDP-1,2-ditetradecanoylglycerol + Diphosphate  (cytosol)
   Genes: PORAS_RS00985 [WP_013759840_1] or PORAS_RS04425 [WP_013760328_1]

9. Phosphatidylglycerol synthase (n-C14:0)
   CDP-1,2-ditetradecanoylglycerol + Glycerol 3-phosphate -> CMP + H+ + Phosphatidylglycerophosphate (ditetradecanoyl, n-C14:0)  (cytosol)

10. Lysophospholipase L2 (2-acylglycerophosphotidate, n-C12:0), EC 3.1.1.5
   2-dodecanoyl-sn-glycerol 3-phosphate + H2O -> Dodecanoate (n-C12:0) + Glycerol 3-phosphate + 2 H+  (cytosol)

11. 2-acyl-glycerophospho-ethanolamine acyltransferase (n-C12:0)
   2-Acyl-sn-glycero-3-phosphoethanolamine (n-C12:0) + ATP + Dodecanoate (n-C12:0) -> AMP + Phosphatidylethanolamine (didodecanoyl, n-C12:0) + Diphosphate  (cytosol)
   Genes: PORAS_RS08545 [WP_013760944_1]

12. 2-acyl-glycerophospho-glycerol acyltransferase (n-C12:0)
   2-Acyl-sn-glycero-3-phosphoglycerol (n-C12:0) + ATP + Dodecanoate (n-C12:0) -> AMP + Phosphatidylglycerol (didodecanoyl, n-C12:0) + Diphosphate  (cytosol)
   Genes: PORAS_RS08545 [WP_013760944_1]

13. Glycerol-3-phosphate acyltransferase (C12:0), EC 2.3.1.15
   Dodecanoyl-ACP (n-C12:0ACP) + Glycerol 3-phosphate -> 1-dodecanoyl-sn-glycerol 3-phosphate + Acyl carrier protein  (cytosol)

14. 1-tetradecanoyl-sn-glycerol 3-phosphate O-acyltransferase (n-C12:0), EC 2.3.1.51
   1-dodecanoyl-sn-glycerol 3-phosphate + Dodecanoyl-ACP (n-C12:0ACP) -> Acyl carrier protein + 1,2-didodecanoyl-sn-glycerol 3-phosphate  (cytosol)
   Genes: WP_013760755.1

15. CDP-diacylglycerol synthetase (n-C12:0), EC 2.7.7.41
   CTP + H+ + 1,2-didodecanoyl-sn-glycerol 3-phosphate -> CDP-1,2-didodecanoylglycerol + Diphosphate  (cytosol)
   Genes: PORAS_RS00985 [WP_013759840_1] or PORAS_RS04425 [WP_013760328_1]

16. Phosphatidylglycerol synthase (n-C12:0), EC 2.7.8.5
   CDP-1,2-didodecanoylglycerol + Glycerol 3-phosphate -> CMP + H+ + Phosphatidylglycerophosphate (didodecanoyl, n-C12:0)  (cytosol)

17. Phosphatidylserine syntase (n-C12:0), EC 2.7.8.8
   CDP-1,2-didodecanoylglycerol + L-Serine -> CMP + H+ + Phosphatidylserine (didodecanoyl, n-C12:0)  (cytosol)
   Genes: PORAS_RS05520 [WP_013760502_1]

18. Phosphatidylserine decarboxylase (n-C12:0), EC 4.1.1.65
   H+ + Phosphatidylserine (didodecanoyl, n-C12:0) -> CO2 + Phosphatidylethanolamine (didodecanoyl, n-C12:0)  (cytosol)
   Genes: PORAS_RS05515 [WP_013760501_1]

19. Glycerol-3-phosphate acyltransferase (C14:0), EC 2.3.1.15
   Glycerol 3-phosphate + Myristoyl-ACP (n-C14:0ACP) -> 1-tetradecanoyl-sn-glycerol 3-phosphate + Acyl carrier protein  (cytosol)

20. 1-tetradecanoyl-sn-glycerol 3-phosphate O-acyltransferase (n-C14:0), EC 2.3.1.51
   1-tetradecanoyl-sn-glycerol 3-phosphate + Myristoyl-ACP (n-C14:0ACP) -> Acyl carrier protein + 1,2-ditetradecanoyl-sn-glycerol 3-phosphate  (cytosol)
   Genes: WP_013760755.1

21. Glycerol-3-phosphate acyltransferase (C14:1), EC 2.3.1.15
   Glycerol 3-phosphate + Cis-tetradec-7-enoyl-[acyl-carrier protein] (n-C14:1) -> 1-tetradec-7-enoyl-sn-glycerol 3-phosphate + Acyl carrier protein  (cytosol)

22. 1-tetradec-7-enoyl-sn-glycerol 3-phosphate O-acyltransferase (n-C14:1), EC 2.3.1.51
   1-tetradec-7-enoyl-sn-glycerol 3-phosphate + Cis-tetradec-7-enoyl-[acyl-carrier protein] (n-C14:1) -> Acyl carrier protein + 1,2-ditetradec-7-enoyl-sn-glycerol 3-phosphate  (cytosol)
   Genes: WP_013760755.1

23. CDP-diacylglycerol synthetase (n-C14:1), EC 2.7.7.41
   CTP + H+ + 1,2-ditetradec-7-enoyl-sn-glycerol 3-phosphate -> CDP-1,2-ditetradec-7-enoylglycerol + Diphosphate  (cytosol)
   Genes: PORAS_RS04425 [WP_013760328_1]

24. Phosphatidylglycerol synthase (n-C14:1)
   CDP-1,2-ditetradec-7-enoylglycerol + Glycerol 3-phosphate -> CMP + H+ + Phosphatidylglycerophosphate (ditetradec-7-enoyl, n-C14:1)  (cytosol)

25. Glycerol-3-phosphate acyltransferase (C16:0), EC 2.3.1.15
   Glycerol 3-phosphate + Palmitoyl-ACP (n-C16:0ACP) -> 1-hexadecanoyl-sn-glycerol 3-phosphate + Acyl carrier protein  (cytosol)

26. 1-hexadecanoyl-sn-glycerol 3-phosphate O-acyltransferase (n-C16:0), EC 2.3.1.51
   1-hexadecanoyl-sn-glycerol 3-phosphate + Palmitoyl-ACP (n-C16:0ACP) -> Acyl carrier protein + 1,2-dihexadecanoyl-sn-glycerol 3-phosphate  (cytosol)
   Genes: WP_013760755.1

27. CDP-diacylglycerol synthetase (n-C16:0), EC 2.7.7.41
   CTP + H+ + 1,2-dihexadecanoyl-sn-glycerol 3-phosphate -> CDP-1,2-dihexadecanoylglycerol + Diphosphate  (cytosol)
   Genes: PORAS_RS00985 [WP_013759840_1] or PORAS_RS04425 [WP_013760328_1]

28. Phosphatidylglycerol synthase (n-C16:0), EC 2.7.8.5
   CDP-1,2-dihexadecanoylglycerol + Glycerol 3-phosphate -> CMP + H+ + Phosphatidylglycerophosphate (dihexadecanoyl, n-C16:0)  (cytosol)

29. Phosphatidylserine syntase (n-C16:0), EC 2.7.8.8
   CDP-1,2-dihexadecanoylglycerol + L-Serine -> CMP + H+ + Phosphatidylserine (dihexadecanoyl, n-C16:0)  (cytosol)
   Genes: PORAS_RS05520 [WP_013760502_1]

30. Phosphatidylserine decarboxylase (n-C16:0), EC 4.1.1.65
   H+ + Phosphatidylserine (dihexadecanoyl, n-C16:0) -> CO2 + Phosphatidylethanolamine (dihexadecanoyl, n-C16:0)  (cytosol)
   Genes: PORAS_RS05515 [WP_013760501_1]

31. Glycerol-3-phosphate acyltransferase (C16:1), EC 2.3.1.15
   Glycerol 3-phosphate + Cis-hexadec-9-enoyl-[acyl-carrier protein] (n-C16:1) -> 1-hexadec-9-enoyl-sn-glycerol 3-phosphate + Acyl carrier protein  (cytosol)

32. 1-hexadec-7-enoyl-sn-glycerol 3-phosphate O-acyltransferase (n-C16:1), EC 2.3.1.51
   1-hexadec-9-enoyl-sn-glycerol 3-phosphate + Cis-hexadec-9-enoyl-[acyl-carrier protein] (n-C16:1) -> Acyl carrier protein + 1,2-dihexadec-9-enoyl-sn-glycerol 3-phosphate  (cytosol)
   Genes: WP_013760755.1

33. CDP-diacylglycerol synthetase (n-C16:1), EC 2.7.7.41
   CTP + H+ + 1,2-dihexadec-9-enoyl-sn-glycerol 3-phosphate -> CDP-1,2-dihexadec-9-enoylglycerol + Diphosphate  (cytosol)
   Genes: PORAS_RS00985 [WP_013759840_1] or PORAS_RS04425 [WP_013760328_1]

34. Phosphatidylglycerol synthase (n-C16:1), EC 2.7.8.5
   CDP-1,2-dihexadec-9-enoylglycerol + Glycerol 3-phosphate -> CMP + H+ + Phosphatidylglycerophosphate (dihexadec-9-enoyl, n-C16:1)  (cytosol)

35. Phosphatidylserine syntase (n-C16:1), EC 2.7.8.8
   CDP-1,2-dihexadec-9-enoylglycerol + L-Serine -> CMP + H+ + Phosphatidylserine (dihexadec-9-enoyl, n-C16:1)  (cytosol)
   Genes: PORAS_RS05520 [WP_013760502_1]

36. Phosphatidylserine decarboxylase (n-C16:1), EC 4.1.1.65
   H+ + Phosphatidylserine (dihexadec-9-enoyl, n-C16:1) -> CO2 + Phosphatidylethanolamine (dihexadec-9enoyl, n-C16:1)  (cytosol)
   Genes: PORAS_RS05515 [WP_013760501_1]

37. Glycerol-3-phosphate acyltransferase (C18:0), EC 2.3.1.15
   Glycerol 3-phosphate + Octadecanoyl-ACP (n-C18:0ACP) -> 1-octadecanoyl-sn-glycerol 3-phosphate + Acyl carrier protein  (cytosol)

38. 1-octadecanoyl-sn-glycerol 3-phosphate O-acyltransferase (n-C18:0), EC 2.3.1.51
   1-octadecanoyl-sn-glycerol 3-phosphate + Octadecanoyl-ACP (n-C18:0ACP) -> Acyl carrier protein + 1,2-dioctadecanoyl-sn-glycerol 3-phosphate  (cytosol)
   Genes: WP_013760755.1

39. CDP-diacylglycerol synthetase (n-C18:0), EC 2.7.7.41
   CTP + H+ + 1,2-dioctadecanoyl-sn-glycerol 3-phosphate -> CDP-1,2-dioctadecanoylglycerol + Diphosphate  (cytosol)
   Genes: PORAS_RS00985 [WP_013759840_1] or PORAS_RS04425 [WP_013760328_1]

40. Phosphatidylglycerol synthase (n-C18:0), EC 2.7.8.5
   CDP-1,2-dioctadecanoylglycerol + Glycerol 3-phosphate -> CMP + H+ + Phosphatidylglycerophosphate (dioctadecanoyl, n-C18:0)  (cytosol)

41. Phosphatidylserine syntase (n-C18:0), EC 2.7.8.8
   CDP-1,2-dioctadecanoylglycerol + L-Serine -> CMP + H+ + Phosphatidylserine (dioctadecanoyl, n-C18:0)  (cytosol)
   Genes: PORAS_RS05520 [WP_013760502_1]

42. Phosphatidylserine decarboxylase (n-C18:0), EC 4.1.1.65
   H+ + Phosphatidylserine (dioctadecanoyl, n-C18:0) -> CO2 + Phosphatidylethanolamine (dioctadecanoyl, n-C18:0)  (cytosol)
   Genes: PORAS_RS05515 [WP_013760501_1]

43. Glycerol-3-phosphate acyltransferase (C18:1), EC 2.3.1.15
   Glycerol 3-phosphate + Cis-octadec-11-enoyl-[acyl-carrier protein] (n-C18:1) -> 1-octadec-11-enoyl-sn-glycerol 3-phosphate + Acyl carrier protein  (cytosol)

44. 1-octadec-7-enoyl-sn-glycerol 3-phosphate O-acyltransferase (n-C18:1), EC 2.3.1.51
   1-octadec-11-enoyl-sn-glycerol 3-phosphate + Cis-octadec-11-enoyl-[acyl-carrier protein] (n-C18:1) -> Acyl carrier protein + 1,2-dioctadec-11-enoyl-sn-glycerol 3-phosphate  (cytosol)
   Genes: WP_013760755.1

45. CDP-diacylglycerol synthetase (n-C18:1), EC 2.7.7.41
   CTP + H+ + 1,2-dioctadec-11-enoyl-sn-glycerol 3-phosphate -> CDP-1,2-dioctadec-11-enoylglycerol + Diphosphate  (cytosol)
   Genes: PORAS_RS00985 [WP_013759840_1] or PORAS_RS04425 [WP_013760328_1]

46. Phosphatidylglycerol synthase (n-C18:1), EC 2.7.8.5
   CDP-1,2-dioctadec-11-enoylglycerol + Glycerol 3-phosphate -> CMP + H+ + Phosphatidylglycerophosphate (dioctadec-11-enoyl, n-C18:1)  (cytosol)

47. Phosphatidylserine syntase (n-C18:1), EC 2.7.8.8
   CDP-1,2-dioctadec-11-enoylglycerol + L-Serine -> CMP + H+ + Phosphatidylserine (dioctadec-11-enoyl, n-C18:1)  (cytosol)
   Genes: PORAS_RS05520 [WP_013760502_1]

48. Phosphatidylserine decarboxylase (n-C18:1), EC 4.1.1.65
   H+ + Phosphatidylserine (dioctadec-11-enoyl, n-C18:1) -> CO2 + Phosphatidylethanolamine (dioctadec-11-enoyl, n-C18:1)  (cytosol)
   Genes: PORAS_RS05515 [WP_013760501_1]

49. Lysophospholipase L2 (2-acylglycerophosphotidate, n-C14:1), EC 3.1.1.5
   2-tetradec-7-enoyl-sn-glycerol 3-phosphate + H2O -> Glycerol 3-phosphate + 2 H+ + Tetradecenoate (n-C14:1)  (cytosol)

50. 2-acyl-glycerophospho-ethanolamine acyltransferase (n-C14:1)
   2-Acyl-sn-glycero-3-phosphoethanolamine (n-C14:1) + ATP + Tetradecenoate (n-C14:1) -> AMP + Phosphatidylethanolamine (ditetradec-7-enoyl, n-C14:1) + Diphosphate  (cytosol)
   Genes: PORAS_RS08545 [WP_013760944_1]

51. 2-acyl-glycerophospho-glycerol acyltransferase (n-C14:1)
   2-Acyl-sn-glycero-3-phosphoglycerol (n-C14:1) + ATP + Tetradecenoate (n-C14:1) -> AMP + Phosphatidylglycerol (ditetradec-7-enoyl, n-C14:1) + Diphosphate  (cytosol)
   Genes: PORAS_RS08545 [WP_013760944_1]

52. Lysophospholipase L2 (2-acylglycerophosphotidate, n-C16:1)
   2-hexadec-9-enoyl-sn-glycerol 3-phosphate + H2O -> Glycerol 3-phosphate + 2 H+ + Hexadecenoate (n-C16:1)  (cytosol)

53. 2-acyl-glycerophospho-ethanolamine acyltransferase (n-C16:1)
   2-Acyl-sn-glycero-3-phosphoethanolamine (n-C16:1) + ATP + Hexadecenoate (n-C16:1) -> AMP + Phosphatidylethanolamine (dihexadec-9enoyl, n-C16:1) + Diphosphate  (cytosol)
   Genes: PORAS_RS08545 [WP_013760944_1]

54. 2-acyl-glycerophospho-glycerol acyltransferase (n-C16:1)
   2-Acyl-sn-glycero-3-phosphoglycerol (n-C16:1) + ATP + Hexadecenoate (n-C16:1) -> AMP + Phosphatidylglycerol (dihexadec-9-enoyl, n-C16:1) + Diphosphate  (cytosol)
   Genes: PORAS_RS08545 [WP_013760944_1]

55. Lysophospholipase L2 (2-acylglycerophosphoethanolamine, n-C16:1)
   2-Acyl-sn-glycero-3-phosphoethanolamine (n-C16:1) + H2O -> Sn-Glycero-3-phosphoethanolamine + H+ + Hexadecenoate (n-C16:1)  (cytosol)

56. Glycerophosphodiester phosphodiesterase (Glycerophosphoethanolamine), EC 3.1.4.46
   Sn-Glycero-3-phosphoethanolamine + H2O -> Ethanolamine + Glycerol 3-phosphate + H+  (cytosol)

57. Lysophospholipase L2 (2-acylglycerophosphoglycerol, n-C14:1)
   2-Acyl-sn-glycero-3-phosphoglycerol (n-C14:1) + H2O -> Glycerophosphoglycerol + H+ + Tetradecenoate (n-C14:1)  (cytosol)

58. Glycerophosphodiester phosphodiesterase (Glycerophosphoglycerol), EC 3.1.4.46
   Glycerophosphoglycerol + H2O -> Glycerol + Glycerol 3-phosphate + H+  (cytosol)

59. Lysophospholipase L2 (2-acylglycerophosphoglycerol, n-C18:0)
   2-Acyl-sn-glycero-3-phosphoglycerol (n-C18:0) + H2O -> Glycerophosphoglycerol + H+ + Octadecanoate (n-C18:0)  (cytosol)

60. 2-acyl-glycerophospho-ethanolamine acyltransferase (n-C18:0), EC 2.3.1.40
   2-Acyl-sn-glycero-3-phosphoethanolamine (n-C18:0) + ATP + Octadecanoate (n-C18:0) -> AMP + Phosphatidylethanolamine (dioctadecanoyl, n-C18:0) + Diphosphate  (cytosol)
   Genes: PORAS_RS08545 [WP_013760944_1]

61. 2-acyl-glycerophospho-glycerol acyltransferase (n-C18:0)
   2-Acyl-sn-glycero-3-phosphoglycerol (n-C18:0) + ATP + Octadecanoate (n-C18:0) -> AMP + Phosphatidylglycerol (dioctadecanoyl, n-C18:0) + Diphosphate  (cytosol)
   Genes: PORAS_RS08545 [WP_013760944_1]

62. Phosphatidylglycerol phosphate phosphatase (periplasm, n-C14:0), EC 3.1.3.27
   H2O + Phosphatidylglycerophosphate (didodecanoyl, n-C12:0) -> Phosphatidylglycerol (didodecanoyl, n-C12:0) + Phosphate  (periplasm)

63. Cardiolipin synthase (periplasmic, n-C12:0)
   2 Phosphatidylglycerol (didodecanoyl, n-C12:0) <-> Cardiolipin (tetradodecanoyl, n-C12:0) + Glycerol  (periplasm)

64. Cardiolipin hydrolase (periplasm, n-C12:0)
   Cardiolipin (tetradodecanoyl, n-C12:0) + H2O -> H+ + 1,2-didodecanoyl-sn-glycerol 3-phosphate + Phosphatidylglycerol (didodecanoyl, n-C12:0)  (periplasm)

65. Phospholipase A1 (phosphatidate, n-C12:0) (periplasm), EC 3.1.1.32
   H2O + 1,2-didodecanoyl-sn-glycerol 3-phosphate -> 2-dodecanoyl-sn-glycerol 3-phosphate + Dodecanoate (n-C12:0)  (periplasm)

66. Phospholipase A2 (phosphatidate, n-C12:0) (periplasm), EC 3.1.1.4
   H2O + 1,2-didodecanoyl-sn-glycerol 3-phosphate -> 1-dodecanoyl-sn-glycerol 3-phosphate + Dodecanoate (n-C12:0) + H+  (periplasm)

67. Lysophospholipase L1 (2-acylglycerophosphotidate, n-C12:0) (periplasm), EC 3.1.1.5
   1-dodecanoyl-sn-glycerol 3-phosphate + H2O -> Dodecanoate (n-C12:0) + Glycerol 3-phosphate + H+  (periplasm)

68. Phospholipase A1 (phosphatidylglycerol, n-C12:0) (periplasm)
   H2O + Phosphatidylglycerol (didodecanoyl, n-C12:0) -> 2-Acyl-sn-glycero-3-phosphoglycerol (n-C12:0) + Dodecanoate (n-C12:0) + H+  (periplasm)

69. Cardiolipin synthase (periplasmic, n-C14:0)
   2 Phosphatidylglycerol (ditetradecanoyl, n-C14:0) <-> Cardiolipin (tetratetradecanoyl, n-C14:0) + Glycerol  (periplasm)

70. Cardiolipin hydrolase (periplasm, n-C14:0)
   Cardiolipin (tetratetradecanoyl, n-C14:0) + H2O -> H+ + 1,2-ditetradecanoyl-sn-glycerol 3-phosphate + Phosphatidylglycerol (ditetradecanoyl, n-C14:0)  (periplasm)

71. Phosphatidate phosphatase (periplasmic, n-C14:0)
   H2O + 1,2-ditetradecanoyl-sn-glycerol 3-phosphate -> 1,2-Diacyl-sn-glycerol (ditetradecanoyl, n-C14:0) + Phosphate  (periplasm)

72. Phospholipase A2 (phosphatidate, n-C14:0) (periplasm), EC 3.1.1.4
   H2O + 1,2-ditetradecanoyl-sn-glycerol 3-phosphate -> 1-tetradecanoyl-sn-glycerol 3-phosphate + H+ + Tetradecanoate (n-C14:0)  (periplasm)

73. Lysophospholipase L1 (2-acylglycerophosphotidate, n-C14:0) (periplasm), EC 3.1.1.5
   1-tetradecanoyl-sn-glycerol 3-phosphate + H2O -> Glycerol 3-phosphate + H+ + Tetradecanoate (n-C14:0)  (periplasm)

74. Phospholipase A1 (phosphatidylglycerol, n-C14:0) (periplasm)
   H2O + Phosphatidylglycerol (ditetradecanoyl, n-C14:0) -> 2-Acyl-sn-glycero-3-phosphoglycerol (n-C14:0) + H+ + Tetradecanoate (n-C14:0)  (periplasm)

75. Cardiolipin synthase (periplasmic, n-C16:0)
   2 Phosphatidylglycerol (dihexadecanoyl, n-C16:0) <-> Cardiolipin (tetrahexadecanoyl, n-C16:0) + Glycerol  (periplasm)

76. Cardiolipin hydrolase (periplasm, n-C16:0)
   Cardiolipin (tetrahexadecanoyl, n-C16:0) + H2O -> H+ + 1,2-dihexadecanoyl-sn-glycerol 3-phosphate + Phosphatidylglycerol (dihexadecanoyl, n-C16:0)  (periplasm)

77. Phospholipase A2 (phosphatidate, n-C16:0) (periplasm), EC 3.1.1.4
   H2O + 1,2-dihexadecanoyl-sn-glycerol 3-phosphate -> 1-hexadecanoyl-sn-glycerol 3-phosphate + H+ + Hexadecanoate (n-C16:0)  (periplasm)

78. Lysophospholipase L1 (2-acylglycerophosphotidate, n-C16:0) (periplasm), EC 3.1.1.5
   1-hexadecanoyl-sn-glycerol 3-phosphate + H2O -> Glycerol 3-phosphate + H+ + Hexadecanoate (n-C16:0)  (periplasm)

79. Phospholipase A1 (phosphatidylglycerol, n-C16:0) (periplasm)
   H2O + Phosphatidylglycerol (dihexadecanoyl, n-C16:0) -> 2-Acyl-sn-glycero-3-phosphoglycerol (n-C16:0) + H+ + Hexadecanoate (n-C16:0)  (periplasm)

80. Cardiolipin synthase (periplasmic, n-C16:1)
   2 Phosphatidylglycerol (dihexadec-9-enoyl, n-C16:1) <-> Cardiolipin (tetrahexadec-9-enoyl, n-C16:1) + Glycerol  (periplasm)

81. Cardiolipin hydrolase (periplasm, n-C16:1)
   Cardiolipin (tetrahexadec-9-enoyl, n-C16:1) + H2O -> H+ + 1,2-dihexadec-9-enoyl-sn-glycerol 3-phosphate + Phosphatidylglycerol (dihexadec-9-enoyl, n-C16:1)  (periplasm)

82. Phospholipase A1 (phosphatidate, n-C16:1) (periplasm)
   H2O + 1,2-dihexadec-9-enoyl-sn-glycerol 3-phosphate -> 2-hexadec-9-enoyl-sn-glycerol 3-phosphate + Hexadecenoate (n-C16:1)  (periplasm)

83. Phospholipase A1 (phosphatidylglycerol, n-C16:1) (periplasm)
   H2O + Phosphatidylglycerol (dihexadec-9-enoyl, n-C16:1) -> 2-Acyl-sn-glycero-3-phosphoglycerol (n-C16:1) + H+ + Hexadecenoate (n-C16:1)  (periplasm)

84. Cardiolipin synthase (periplasmic, n-C18:1)
   2 Phosphatidylglycerol (dioctadec-11-enoyl, n-C18:1) <-> Cardiolipin (tetraoctadec-11-enoyl, n-C18:1) + Glycerol  (periplasm)

85. Cardiolipin hydrolase (periplasm, n-C18:1)
   Cardiolipin (tetraoctadec-11-enoyl, n-C18:1) + H2O -> H+ + 1,2-dioctadec-11-enoyl-sn-glycerol 3-phosphate + Phosphatidylglycerol (dioctadec-11-enoyl, n-C18:1)  (periplasm)

86. Phospholipase A2 (phosphatidate, n-C18:1) (periplasm)
   H2O + 1,2-dioctadec-11-enoyl-sn-glycerol 3-phosphate -> 1-octadec-11-enoyl-sn-glycerol 3-phosphate + H+ + Octadecenoate (n-C18:1)  (periplasm)

87. Lysophospholipase L1 (2-acylglycerophosphotidate, n-C18:1) (periplasm)
   1-octadec-11-enoyl-sn-glycerol 3-phosphate + H2O -> Glycerol 3-phosphate + H+ + Octadecenoate (n-C18:1)  (periplasm)

88. Phospholipase A1 (phosphatidylglycerol, n-C18:1) (periplasm)
   H2O + Phosphatidylglycerol (dioctadec-11-enoyl, n-C18:1) -> 2-Acyl-sn-glycero-3-phosphoglycerol (n-C18:1) + H+ + Octadecenoate (n-C18:1)  (periplasm)

89. Phosphatidylglycerol phosphate phosphatase (periplasm, n-C14:0)
   H2O + Phosphatidylglycerophosphate (ditetradecanoyl, n-C14:0) -> Phosphatidylglycerol (ditetradecanoyl, n-C14:0) + Phosphate  (periplasm)

90. Phosphatidylglycerol phosphate phosphatase (periplasm, n-C14:1)
   H2O + Phosphatidylglycerophosphate (ditetradec-7-enoyl, n-C14:1) -> Phosphatidylglycerol (ditetradec-7-enoyl, n-C14:1) + Phosphate  (periplasm)

91. Phospholipase A1 (phosphatidylglycerol, n-C14:1) (periplasm)
   H2O + Phosphatidylglycerol (ditetradec-7-enoyl, n-C14:1) -> 2-Acyl-sn-glycero-3-phosphoglycerol (n-C14:1) + H+ + Tetradecenoate (n-C14:1)  (periplasm)

92. Phosphatidylglycerol phosphate phosphatase (periplasm, n-C16:0), EC 3.1.3.27
   H2O + Phosphatidylglycerophosphate (dihexadecanoyl, n-C16:0) -> Phosphatidylglycerol (dihexadecanoyl, n-C16:0) + Phosphate  (periplasm)

93. Phosphatidylglycerol phosphate phosphatase (periplasm, n-C16:1), EC 3.1.3.27
   H2O + Phosphatidylglycerophosphate (dihexadec-9-enoyl, n-C16:1) -> Phosphatidylglycerol (dihexadec-9-enoyl, n-C16:1) + Phosphate  (periplasm)

94. Phosphatidylglycerol phosphate phosphatase (periplasm, n-C18:0), EC 3.1.3.27
   H2O + Phosphatidylglycerophosphate (dioctadecanoyl, n-C18:0) -> Phosphatidylglycerol (dioctadecanoyl, n-C18:0) + Phosphate  (periplasm)

95. Phospholipase A1 (phosphatidylglycerol, n-C18:0) (periplasm)
   H2O + Phosphatidylglycerol (dioctadecanoyl, n-C18:0) -> 2-Acyl-sn-glycero-3-phosphoglycerol (n-C18:0) + H+ + Octadecanoate (n-C18:0)  (periplasm)

96. Phosphatidylglycerol phosphate phosphatase (periplasm, n-C18:1), EC 3.1.3.27
   H2O + Phosphatidylglycerophosphate (dioctadec-11-enoyl, n-C18:1) -> Phosphatidylglycerol (dioctadec-11-enoyl, n-C18:1) + Phosphate  (periplasm)

97. Phospholipase A1 (phosphatidate, n-C14:1) (periplasm), EC 3.1.1.32
   H2O + 1,2-ditetradec-7-enoyl-sn-glycerol 3-phosphate -> 2-tetradec-7-enoyl-sn-glycerol 3-phosphate + Tetradecenoate (n-C14:1)  (periplasm)

98. Phospholipase A1 (phosphatidylethanolamine, n-C12:0) (periplasm)
   H2O + Phosphatidylethanolamine (didodecanoyl, n-C12:0) -> 2-Acyl-sn-glycero-3-phosphoethanolamine (n-C12:0) + Dodecanoate (n-C12:0) + H+  (periplasm)

99. Phospholipase A1 (phosphatidylethanolamine, n-C14:0) (periplasm)
   H2O + Phosphatidylethanolamine (ditetradecanoyl, n-C14:0) -> 2-Acyl-sn-glycero-3-phosphoethanolamine (n-C14:0) + H+ + Tetradecanoate (n-C14:0)  (periplasm)

100. Phospholipase A1 (phosphatidylethanolamine, n-C14:1) (periplasm)
   H2O + Phosphatidylethanolamine (ditetradec-7-enoyl, n-C14:1) -> 2-Acyl-sn-glycero-3-phosphoethanolamine (n-C14:1) + H+ + Tetradecenoate (n-C14:1)  (periplasm)

101. Phospholipase A1 (phosphatidylethanolamine, n-C16:1) (periplasm)
   H2O + Phosphatidylethanolamine (dihexadec-9enoyl, n-C16:1) -> 2-Acyl-sn-glycero-3-phosphoethanolamine (n-C16:1) + H+ + Hexadecenoate (n-C16:1)  (periplasm)

102. Phospholipase A1 (phosphatidylethanolamine, n-C18:1) (periplasm)
   H2O + Phosphatidylethanolamine (dioctadec-11-enoyl, n-C18:1) -> 2-Acyl-sn-glycero-3-phosphoethanolamine (n-C18:1) + H+ + Octadecenoate (n-C18:1)  (periplasm)

103. Phospholipase A2 (phosphatidate, n-C18:0) (periplasm), EC 3.1.1.4
   H2O + 1,2-dioctadecanoyl-sn-glycerol 3-phosphate -> 1-octadecanoyl-sn-glycerol 3-phosphate + H+ + Octadecanoate (n-C18:0)  (periplasm)

104. Lysophospholipase L1 (2-acylglycerophosphotidate, n-C18:0) (periplasm), EC 3.1.1.5
   1-octadecanoyl-sn-glycerol 3-phosphate + H2O -> Glycerol 3-phosphate + H+ + Octadecanoate (n-C18:0)  (periplasm)

105. Phospholipase A2 (phosphatidylethanolamine, n-C12:0) (periplasm)
   H2O + Phosphatidylethanolamine (didodecanoyl, n-C12:0) -> 1-Acyl-sn-glycero-3-phosphoethanolamine (n-C12:0) + Dodecanoate (n-C12:0) + H+  (periplasm)

106. Lysophospholipase L1 (2-acylglycerophosphoethanolamine, n-C12:0) (periplasm)
   1-Acyl-sn-glycero-3-phosphoethanolamine (n-C12:0) + H2O -> Dodecanoate (n-C12:0) + Sn-Glycero-3-phosphoethanolamine + H+  (periplasm)

107. Phospholipase A2 (phosphatidylethanolamine, n-C16:0) (periplasm)
   H2O + Phosphatidylethanolamine (dihexadecanoyl, n-C16:0) -> 1-Acyl-sn-glycero-3-phosphoethanolamine (n-C16:0) + H+ + Hexadecanoate (n-C16:0)  (periplasm)

108. Lysophospholipase L1 (2-acylglycerophosphoethanolamine, n-C16:0) (periplasm)
   1-Acyl-sn-glycero-3-phosphoethanolamine (n-C16:0) + H2O -> Sn-Glycero-3-phosphoethanolamine + H+ + Hexadecanoate (n-C16:0)  (periplasm)

109. Phospholipase A2 (phosphatidylethanolamine, n-C18:0) (periplasm)
   H2O + Phosphatidylethanolamine (dioctadecanoyl, n-C18:0) -> 1-Acyl-sn-glycero-3-phosphoethanolamine (n-C18:0) + H+ + Octadecanoate (n-C18:0)  (periplasm)

110. Lysophospholipase L1 (2-acylglycerophosphoethanolamine, n-C18:0) (periplasm)
   1-Acyl-sn-glycero-3-phosphoethanolamine (n-C18:0) + H2O -> Sn-Glycero-3-phosphoethanolamine + H+ + Octadecanoate (n-C18:0)  (periplasm)

111. Phospholipase A2 (phosphatidylethanolamine, n-C18:1) (periplasm)
   H2O + Phosphatidylethanolamine (dioctadec-11-enoyl, n-C18:1) -> 1-Acyl-sn-glycero-3-phosphoethanolamine (n-C18:1) + H+ + Octadecenoate (n-C18:1)  (periplasm)

112. Lysophospholipase L1 (2-acylglycerophosphoethanolamine, n-C18:1) (periplasm)
   1-Acyl-sn-glycero-3-phosphoethanolamine (n-C18:1) + H2O -> Sn-Glycero-3-phosphoethanolamine + H+ + Octadecenoate (n-C18:1)  (periplasm)

113. Sulfite reductase
   5 H+ + 3 NADH + Sulfite -> 3 H2O + Hydrogen sulfide + 3 NAD+  (cytosol)

Subsystem: Glycerophospholipid metabolism